NAD phosphorylation and transhydrogenation in an organism or community that the file does not name
Subsystem of GCA_000018045.1 (dienerlab/2026_strain_course), a genome-scale metabolic model of an organism or community that the file does not name. It holds 8 reactions and 3 genes.

1. ATP:NAD+ 2'-phosphotransferase, EC 2.7.1.23
   ATP + NAD → H+ + ADP + NADP  (cytosol)
   Genes: CP000822_1_3278

2. NADPH:NAD+ oxidoreductase (B-specific), EC 7.1.1.1
   NAD + NADPH ⇌ NADH + NADP  (cytosol)
   Genes: CP000822_1_1341 and CP000822_1_1342

3. NAD(P) transhydrogenase (periplasm), EC 7.1.1.1
   NADH [cytosol] + NADP [cytosol] + 2 H+ [extracellular space] → 2 H+ [cytosol] + NAD [cytosol] + NADPH [cytosol]
   Genes: CP000822_1_1341 and CP000822_1_1342

4. NAD kinase (GTP), EC 2.7.1.23
   NAD + GTP → H+ + NADP + GDP  (cytosol)
   Genes: CP000822_1_3278

5. NAD kinase (dATP), EC 2.7.1.23
   NAD + dATP → H+ + NADP + dADP  (cytosol)
   Genes: CP000822_1_3278

6. NAD kinase (dGTP), EC 2.7.1.23
   NAD + dGTP → H+ + NADP + dGDP  (cytosol)
   Genes: CP000822_1_3278

7. NAD kinase (dCTP), EC 2.7.1.23
   NAD + dCTP → H+ + NADP + dCDP  (cytosol)
   Genes: CP000822_1_3278

8. NAD kinase (dTTP), EC 2.7.1.23
   NAD + TTP → H+ + NADP + dTDP  (cytosol)
   Genes: CP000822_1_3278

Genes: CP000822_1_3278, CP000822_1_1341, CP000822_1_1342